Alanine and aspartate metabolism in Salmonella enterica subsp enterica serovar Newport str Shandong 3
Subsystem of AGORA2 Salmonella enterica subsp enterica serovar Newport str Shandong 3, a genome-scale metabolic model of Salmonella enterica subsp enterica serovar Newport str Shandong 3, version 2.01. It holds 12 reactions and 20 genes.

1. Alanine Racemase, EC 5.1.1.1
   L-alanine ⇌ D-alanine  (cytosol)
   Genes: 1275977.3.269.peg or 1275977.3.2121.peg
   Rhea 20252; KEGG R00401; MetaNetX MNXR95693

2. D-alanine--D-alanine ligase (EC 6.3.2.4)
   2 D-alanine + ATP → ADP + D-Alanyl-D-alanine + proton + hydrogenphosphate  (cytosol)
   MetaNetX MNXR614

3. D-Amino acid dehydrogenase, EC 1.4.99.1
   D-alanine + Flavin adenine dinucleotide oxidized + Water → Flavin adenine dinucleotide reduced + Ammonium + Pyruvate  (cytosol)
   Genes: G207_RS25400 or WP_001266936.1
   MetaNetX MNXR82105

4. N-Acetyl-L-Aspartate Amidohydrolase, EC 3.5.1.15
   N-acetyl-L-aspartate(2-) + Water → Acetate + L-aspartate  (cytosol)
   Genes: G207_RS27870
   MetaNetX MNXR101806

5. Argininosuccinate Synthase, EC 6.3.4.5
   L-aspartate + ATP + L-citrulline → AMP + N(omega)-(L-Arginino)succinate + proton + Diphosphate  (cytosol)
   Genes: 1275977.3.1984_23.peg
   Rhea 10935; KEGG R01954; MetaNetX MNXR95949

6. Argininosuccinate Lyase, EC 4.3.2.1
   N(omega)-(L-Arginino)succinate ⇌ L-arginine + Fumarate  (cytosol)
   Genes: 1275977.3.4150_26.peg or 1275977.3.862_25.peg
   Rhea 24023; KEGG R01086; MetaNetX MNXR95948

7. Asparagine Synthase (Glutamine-Hydrolysing), EC 6.3.5.4
   L-aspartate + ATP + L-glutamine + Water → AMP + L-asparagine + L-glutamate + proton + Diphosphate  (cytosol)
   Genes: 1275977.3.1397_11.peg
   Rhea 12231; KEGG R00578; MetaNetX MNXR96059

8. L Aspartate ammonia ligase ADP forming
   L-aspartate + ATP + Ammonium ⇌ ADP + L-asparagine + proton + hydrogenphosphate  (cytosol)
   Genes: WP_000442833.1 or G207_RS32740
   MetaNetX MNXR93660

9. L-Asparagine Amidohydrolase / Cyanoamino Acid Metabolism / Nitrogen Metabolism Ec:3.5.1.1 Ec:3.5.1.38
   L-asparagine + Water → L-aspartate + Ammonium  (cytosol)
   Genes: 1275977.3.1795_15.peg or 1275977.3.2759_15.peg or 1275977.3.796_16.peg
   MetaNetX MNXR81754

10. asparagine synthetase, EC 6.3.1.1
   L-aspartate + ATP + Ammonium → AMP + L-asparagine + proton + Diphosphate  (cytosol)
   Genes: 1275977.3.4564.peg
   MetaNetX MNXR81756

11. L-aspartase, EC 4.3.1.1
   L-aspartate → Fumarate + Ammonium  (cytosol)
   Genes: G207_RS34480 or WP_000069440.1
   Rhea 16604; KEGG R00490; MetaNetX MNXR96099

12. Aspartate Transaminase, EC 2.6.1.1
   2-Oxoglutarate + L-aspartate ⇌ L-glutamate + Oxaloacetate  (cytosol)
   Genes: 1275977.3.1111.peg or 1275977.3.1462.peg or 1275977.3.531.peg
   Rhea 21827; KEGG R00355; MetaNetX MNXR96079

Genes: 1275977.3.269.peg, 1275977.3.2121.peg, 1275977.3.4150_26.peg, 1275977.3.862_25.peg, 1275977.3.1984_23.peg, 1275977.3.1397_11.peg, 1275977.3.4564.peg, WP_000442833.1, G207_RS32740, G207_RS34480, WP_000069440.1, 1275977.3.1111.peg, 1275977.3.1462.peg, 1275977.3.531.peg, G207_RS25400, WP_001266936.1, G207_RS27870, 1275977.3.1795_15.peg, 1275977.3.2759_15.peg, 1275977.3.796_16.peg